# Quorum sensing - Bacillus sp. S3
KEGG pathway baca02024
Organism: Bacillus sp. S3 (Prokaryotes > Bacteria > Bacilli > Bacillus)
Derived from the reference map by orthology, which does not show that the pathway is active here.
Class: Cellular Processes > Cellular community - prokaryotes

Interactions and regulation (reference wiring, genes placed by orthology):
* Key: -> activation, -| inhibition, => induced expression, =| repressed expression, --- binding, -+- dissociation, ..> indirect effect, -/- lost interaction, ... state change.
* FAY30_03755 [luxS]/FAY30_18915 [luxS]/FAY30_23960 [luxS] is linked to R-THMF (relation type not given)

Genes:
* FAY30_03855: GTP cyclohydrolase II [K01497; EC 3.5.4.25]
* lacD (FAY30_22210): tagatose-bisphosphate aldolase [K01635; EC 4.1.2.40]
* trpE (FAY30_15065): anthranilate synthase component I [K01657; EC 4.1.3.27]
* FAY30_13590: aminodeoxychorismate/anthranilate synthase component II [K01658; EC 4.1.3.27]
* FAY30_15060: aminodeoxychorismate/anthranilate synthase component II [K01658; EC 4.1.3.27]
* FAY30_07255: fatty acid--CoA ligase family protein [K01897; EC 6.2.1.3]
* FAY30_07995: long-chain fatty acid--CoA ligase [K01897; EC 6.2.1.3]
* FAY30_18100: long-chain fatty acid--CoA ligase [K01897; EC 6.2.1.3]
* FAY30_04620: ABC transporter ATP-binding protein [K01995]
* FAY30_11580: ABC transporter ATP-binding protein [K01995]
* FAY30_13490: ABC transporter ATP-binding protein [K01995]
* FAY30_19220: ABC transporter ATP-binding protein [K01995]
* FAY30_25415: ABC transporter ATP-binding protein [K01995]
* FAY30_04615: ABC transporter ATP-binding protein [K01996]
* FAY30_11585: ABC transporter ATP-binding protein [K01996]
* FAY30_13485: ABC transporter ATP-binding protein [K01996]
* FAY30_19215: ABC transporter ATP-binding protein [K01996]
* FAY30_25410: ABC transporter ATP-binding protein [K01996]
* FAY30_04630: branched-chain amino acid ABC transporter permease [K01997]
* FAY30_11570: branched-chain amino acid ABC transporter permease [K01997]
* FAY30_13500: branched-chain amino acid ABC transporter permease [K01997]
* FAY30_19210: branched-chain amino acid ABC transporter permease [K01997]
* FAY30_25425: branched-chain amino acid ABC transporter permease [K01997]
* FAY30_04625: branched-chain amino acid ABC transporter permease [K01998]
* FAY30_11575: branched-chain amino acid ABC transporter permease [K01998]
* FAY30_13495: branched-chain amino acid ABC transporter permease [K01998]
* FAY30_19205: branched-chain amino acid ABC transporter permease [K01998]
* FAY30_25420: branched-chain amino acid ABC transporter permease [K01998]
* FAY30_04635: ABC transporter substrate-binding protein [K01999]
* FAY30_11565: branched-chain amino acid ABC transporter substrate-binding protein [K01999]
* FAY30_13505: branched-chain amino acid ABC transporter substrate-binding protein [K01999]
* FAY30_19225: ABC transporter permease [K01999]
* FAY30_25430: ABC transporter substrate-binding protein [K01999]
* FAY30_06220: ABC transporter ATP-binding protein [K02031]
* FAY30_07580: ABC transporter ATP-binding protein [K02031]
* FAY30_10070: ABC transporter ATP-binding protein [K02031]
* FAY30_19520: ABC transporter ATP-binding protein [K02031]
* FAY30_22550: ABC transporter ATP-binding protein [K02031]
* FAY30_03975: ATP-binding cassette domain-containing protein [K02032]
* FAY30_06225: dipeptide ABC transporter ATP-binding protein [K02032]
* FAY30_07585: dipeptide ABC transporter ATP-binding protein [K02032]
* FAY30_10065: dipeptide ABC transporter ATP-binding protein [K02032]
* FAY30_19515: ATP-binding cassette domain-containing protein [K02032]
* FAY30_22055: dipeptide ABC transporter ATP-binding protein [K02032]
* FAY30_22545: dipeptide ABC transporter ATP-binding protein [K02032]
* FAY30_01260: ABC transporter permease subunit [K02033]
* FAY30_01670: ABC transporter permease subunit [K02033]
* FAY30_06235: ABC transporter permease [K02033]
* FAY30_07595: ABC transporter permease [K02033]
* FAY30_10075: ABC transporter permease [K02033]
* FAY30_10185: ABC transporter permease subunit [K02033]
* FAY30_19530: ABC transporter permease [K02033]
* FAY30_22070: ABC transporter permease [K02033]
* FAY30_01255: ABC transporter permease subunit [K02034]
* FAY30_06240: ABC transporter permease [K02034]
* FAY30_07600: ABC transporter permease [K02034]
* FAY30_10080: ABC transporter permease [K02034]
* FAY30_19525: ABC transporter permease [K02034]
* FAY30_22065: ABC transporter permease [K02034]
* FAY30_07590: oligopeptide ABC transporter substrate-binding protein [K02035]
* FAY30_10030: glutathione ABC transporter substrate-binding protein [K02035]
* FAY30_10085: glutathione ABC transporter substrate-binding protein [K02035]
* FAY30_19535: ABC transporter substrate-binding protein [K02035]
* FAY30_22075: ABC transporter substrate-binding protein [K02035]
* secA (FAY30_20640): preprotein translocase subunit SecA [K03070; EC 7.4.2.8]
* secE (FAY30_00560): preprotein translocase subunit SecE [K03073]
* secG (FAY30_20230): preprotein translocase subunit SecG [K03075]
* secY (FAY30_00735): preprotein translocase subunit SecY [K03076]
* FAY30_09080: signal recognition particle protein [K03106; EC 3.6.5.4]
* ftsY (FAY30_09030): fused signal recognition particle receptor [K03110]
* yajC (FAY30_17690): preprotein translocase subunit YajC [K03210]
* yidC (FAY30_14985): YidC/Oxa1 family membrane protein insertase [K03217]
* yidC (FAY30_25895): YidC/Oxa1 family membrane protein insertase [K03217]
* hfq (FAY30_09575): host factor-I protein [K03666]
* FAY30_03755: S-ribosylhomocysteine lyase [K07173; EC 4.4.1.21]
* FAY30_18915: S-ribosylhomocysteine lyase [K07173; EC 4.4.1.21]
* FAY30_23960: S-ribosylhomocysteine lyase [K07173; EC 4.4.1.21]
* spo0A (FAY30_16605): two-component system, response regulator, stage 0 sporulation protein A [K07699]
* FAY30_11720: DMT family transporter [K09936]
* FAY30_07640: ABC transporter ATP-binding protein [K10823]
* ribD (FAY30_03850): bifunctional diaminohydroxyphosphoribosylaminopyrimidine deaminase/5-amino-6-(5-phosphoribosylamino)uracil reductase RibD [K11752; EC 3.5.4.26, 1.1.1.193]
* secDF (FAY30_17665): SecD/SecF fusion protein [K12257]
* FAY30_07620: peptide ABC transporter substrate-binding protein [K15580]
* FAY30_07625: ABC transporter permease [K15581]
* FAY30_07630: ABC transporter permease [K15582]
* FAY30_07635: ABC transporter ATP-binding protein [K15583]
* FAY30_22060: ABC transporter ATP-binding protein [K15583]
* FAY30_19560: helix-turn-helix transcriptional regulator [K20480]
* FAY30_20200: helix-turn-helix domain-containing protein [K20480]
* FAY30_23205: hypothetical protein [K20486; EC 3.4.21.-]
